A KEGG organism pathway
Organism: Mangrovivirga cuniculi (Prokaryotes > Bacteria > Bacteroidota > Mangrovivirga)
Projected from a reference pathway through KEGG orthologs, so not all of it need apply to this organism.

Reaction sequence 1
(1) Acetyl-[acyl-carrier protein] + Malonyl-[acyl-carrier protein] => Acetoacetyl-[acp]. Acetyl-[acyl-carrier protein] + Malonyl-[acyl-carrier protein] <=> Acetoacetyl-[acp] + CO2 + Acyl-carrier protein (R04355, EC 2.3.1.179). Catalysed by 3-oxoacyl-[acyl-carrier-protein] synthase II: fabF (DCC35_00430), fabF (DCC35_08560).
(2) Acetoacetyl-[acp] => (3R)-3-Hydroxybutanoyl-[acyl-carrier protein]. (3R)-3-Hydroxybutanoyl-[acyl-carrier protein] + NADP+ <=> Acetoacetyl-[acp] + NADPH + H+ (R04533, EC 1.1.1.100). Catalysed by 3-oxoacyl-[acyl-carrier protein] reductase: fabG (DCC35_05625), DCC35_17615, DCC35_17735, DCC35_20095.
(3) (3R)-3-Hydroxybutanoyl-[acyl-carrier protein] => But-2-enoyl-[acyl-carrier protein]. (3R)-3-Hydroxybutanoyl-[acyl-carrier protein] <=> But-2-enoyl-[acyl-carrier protein] + H2O (R04428, EC 4.2.1.59). Catalysed by UDP-3-O-[3-hydroxymyristoyl] N-acetylglucosamine deacetylase / 3-hydroxyacyl-[acyl-carrier-protein] dehydratase: DCC35_06470.
(4) But-2-enoyl-[acyl-carrier protein] => Butyryl-[acp]. Butyryl-[acp] + NAD+ <=> But-2-enoyl-[acyl-carrier protein] + NADH + H+ (R04429, EC 1.3.1.9). Catalysed by enoyl-[acyl-carrier protein] reductase I: DCC35_08495. Alternatively: Butyryl-[acp] + NADP+ <=> But-2-enoyl-[acyl-carrier protein] + NADPH + H+ (R04430, EC 1.3.1.10). Catalysed by enoyl-[acyl-carrier protein] reductase I: DCC35_08495.
(5) Butyryl-[acp] + Malonyl-[acyl-carrier protein] => 3-Oxohexanoyl-[acp]. Butyryl-[acp] + Malonyl-[acyl-carrier protein] <=> 3-Oxohexanoyl-[acp] + CO2 + Acyl-carrier protein (R04952, EC 2.3.1.179). Catalysed by 3-oxoacyl-[acyl-carrier-protein] synthase II: fabF.
(6) 3-Oxohexanoyl-[acp] => (3R)-3-Hydroxyhexanoyl-[acyl-carrier protein]. (3R)-3-Hydroxyhexanoyl-[acyl-carrier protein] + NADP+ <=> 3-Oxohexanoyl-[acp] + NADPH + H+ (R04953, EC 1.1.1.100). Catalysed by 3-oxoacyl-[acyl-carrier protein] reductase: fabG, DCC35_17615, DCC35_17735, DCC35_20095.
(7) (3R)-3-Hydroxyhexanoyl-[acyl-carrier protein] => trans-Hex-2-enoyl-[acp]. (3R)-3-Hydroxyhexanoyl-[acyl-carrier protein] <=> trans-Hex-2-enoyl-[acp] + H2O (R04954, EC 4.2.1.59). Catalysed by UDP-3-O-[3-hydroxymyristoyl] N-acetylglucosamine deacetylase / 3-hydroxyacyl-[acyl-carrier-protein] dehydratase: DCC35_06470.
(8) trans-Hex-2-enoyl-[acp] => Hexanoyl-[acp]. Hexanoyl-[acp] + NAD+ <=> trans-Hex-2-enoyl-[acp] + NADH + H+ (R04955, EC 1.3.1.9). Catalysed by enoyl-[acyl-carrier protein] reductase I: DCC35_08495. Alternatively: Hexanoyl-[acp] + NADP+ <=> trans-Hex-2-enoyl-[acp] + NADPH + H+ (R04956, EC 1.3.1.10). Catalysed by enoyl-[acyl-carrier protein] reductase I: DCC35_08495.
(9) Hexanoyl-[acp] + Malonyl-[acyl-carrier protein] => 3-Oxooctanoyl-[acp]. Hexanoyl-[acp] + Malonyl-[acyl-carrier protein] <=> 3-Oxooctanoyl-[acp] + CO2 + Acyl-carrier protein (R04957, EC 2.3.1.179). Catalysed by 3-oxoacyl-[acyl-carrier-protein] synthase II: fabF.
(10) 3-Oxooctanoyl-[acp] => (3R)-3-Hydroxyoctanoyl-[acyl-carrier protein]. (3R)-3-Hydroxyoctanoyl-[acyl-carrier protein] + NADP+ <=> 3-Oxooctanoyl-[acp] + NADPH + H+ (R04536, EC 1.1.1.100). Catalysed by 3-oxoacyl-[acyl-carrier protein] reductase: fabG, DCC35_17615, DCC35_17735, DCC35_20095.
(11) (3R)-3-Hydroxyoctanoyl-[acyl-carrier protein] => trans-Oct-2-enoyl-[acp]. (3R)-3-Hydroxyoctanoyl-[acyl-carrier protein] <=> trans-Oct-2-enoyl-[acp] + H2O (R04537, EC 4.2.1.59). Catalysed by UDP-3-O-[3-hydroxymyristoyl] N-acetylglucosamine deacetylase / 3-hydroxyacyl-[acyl-carrier-protein] dehydratase: DCC35_06470.
(12) trans-Oct-2-enoyl-[acp] => Octanoyl-[acp]. Octanoyl-[acp] + NAD+ <=> trans-Oct-2-enoyl-[acp] + NADH + H+ (R04958, EC 1.3.1.9). Catalysed by enoyl-[acyl-carrier protein] reductase I: DCC35_08495. Alternatively: Octanoyl-[acp] + NADP+ <=> trans-Oct-2-enoyl-[acp] + NADPH + H+ (R04959, EC 1.3.1.10). Catalysed by enoyl-[acyl-carrier protein] reductase I: DCC35_08495.
(13) Octanoyl-[acp] + Malonyl-[acyl-carrier protein] => 3-Oxodecanoyl-[acp]. Octanoyl-[acp] + Malonyl-[acyl-carrier protein] <=> 3-Oxodecanoyl-[acp] + CO2 + Acyl-carrier protein (R04960, EC 2.3.1.179). Catalysed by 3-oxoacyl-[acyl-carrier-protein] synthase II: fabF.
(14) 3-Oxodecanoyl-[acp] => (3R)-3-Hydroxydecanoyl-[acyl-carrier protein]. (3R)-3-Hydroxydecanoyl-[acyl-carrier protein] + NADP+ <=> 3-Oxodecanoyl-[acp] + NADPH (R04534, EC 1.1.1.100). Catalysed by 3-oxoacyl-[acyl-carrier protein] reductase: fabG, DCC35_17615, DCC35_17735, DCC35_20095.
(15) (3R)-3-Hydroxydecanoyl-[acyl-carrier protein] => trans-Dec-2-enoyl-[acp]. (3R)-3-Hydroxydecanoyl-[acyl-carrier protein] <=> trans-Dec-2-enoyl-[acp] + H2O (R04535, EC 4.2.1.59). Catalysed by UDP-3-O-[3-hydroxymyristoyl] N-acetylglucosamine deacetylase / 3-hydroxyacyl-[acyl-carrier-protein] dehydratase: DCC35_06470.
(16) trans-Dec-2-enoyl-[acp] => Decanoyl-[acp]. Decanoyl-[acp] + NAD+ <=> trans-Dec-2-enoyl-[acp] + NADH + H+ (R04961, EC 1.3.1.9). Catalysed by enoyl-[acyl-carrier protein] reductase I: DCC35_08495. Alternatively: Decanoyl-[acp] + NADP+ <=> trans-Dec-2-enoyl-[acp] + NADPH + H+ (R04962, EC 1.3.1.10). Catalysed by enoyl-[acyl-carrier protein] reductase I: DCC35_08495.
(17) Decanoyl-[acp] + Malonyl-[acyl-carrier protein] => 3-Oxododecanoyl-[acp]. Decanoyl-[acp] + Malonyl-[acyl-carrier protein] <=> 3-Oxododecanoyl-[acp] + CO2 + Acyl-carrier protein (R04963, EC 2.3.1.179). Catalysed by 3-oxoacyl-[acyl-carrier-protein] synthase II: fabF.
(18) 3-Oxododecanoyl-[acp] => (3R)-3-Hydroxydodecanoyl-[acyl-carrier protein]. (3R)-3-Hydroxydodecanoyl-[acyl-carrier protein] + NADP+ <=> 3-Oxododecanoyl-[acp] + NADPH + H+ (R04964, EC 1.1.1.100). Catalysed by 3-oxoacyl-[acyl-carrier protein] reductase: fabG, DCC35_17615, DCC35_17735, DCC35_20095.
(19) (3R)-3-Hydroxydodecanoyl-[acyl-carrier protein] => trans-Dodec-2-enoyl-[acp]. (3R)-3-Hydroxydodecanoyl-[acyl-carrier protein] <=> trans-Dodec-2-enoyl-[acp] + H2O (R04965, EC 4.2.1.59). Catalysed by UDP-3-O-[3-hydroxymyristoyl] N-acetylglucosamine deacetylase / 3-hydroxyacyl-[acyl-carrier-protein] dehydratase: DCC35_06470.
(20) trans-Dodec-2-enoyl-[acp] => Dodecanoyl-[acyl-carrier protein]. Dodecanoyl-[acyl-carrier protein] + NAD+ <=> trans-Dodec-2-enoyl-[acp] + NADH + H+ (R04724, EC 1.3.1.9). Catalysed by enoyl-[acyl-carrier protein] reductase I: DCC35_08495. Alternatively: Dodecanoyl-[acyl-carrier protein] + NADP+ <=> trans-Dodec-2-enoyl-[acp] + NADPH + H+ (R04725, EC 1.3.1.10). Catalysed by enoyl-[acyl-carrier protein] reductase I: DCC35_08495.
(21) Dodecanoyl-[acyl-carrier protein] + Malonyl-[acyl-carrier protein] => 3-Oxotetradecanoyl-[acp]. Dodecanoyl-[acyl-carrier protein] + Malonyl-[acyl-carrier protein] <=> 3-Oxotetradecanoyl-[acp] + CO2 + Acyl-carrier protein (R04726, EC 2.3.1.179). Catalysed by 3-oxoacyl-[acyl-carrier-protein] synthase II: fabF.
(22) 3-Oxotetradecanoyl-[acp] => (3R)-3-Hydroxytetradecanoyl-[acyl-carrier protein]. (3R)-3-Hydroxytetradecanoyl-[acyl-carrier protein] + NADP+ <=> 3-Oxotetradecanoyl-[acp] + NADPH + H+ (R04566, EC 1.1.1.100). Catalysed by 3-oxoacyl-[acyl-carrier protein] reductase: fabG, DCC35_17615, DCC35_17735, DCC35_20095.
(23) (3R)-3-Hydroxytetradecanoyl-[acyl-carrier protein] => trans-Tetradec-2-enoyl-[acp]. (3R)-3-Hydroxytetradecanoyl-[acyl-carrier protein] <=> trans-Tetradec-2-enoyl-[acp] + H2O (R04568, EC 4.2.1.59). Catalysed by UDP-3-O-[3-hydroxymyristoyl] N-acetylglucosamine deacetylase / 3-hydroxyacyl-[acyl-carrier-protein] dehydratase: DCC35_06470.
(24) trans-Tetradec-2-enoyl-[acp] => Tetradecanoyl-[acp]. Tetradecanoyl-[acp] + NAD+ <=> trans-Tetradec-2-enoyl-[acp] + NADH + H+ (R04966, EC 1.3.1.9). Catalysed by enoyl-[acyl-carrier protein] reductase I: DCC35_08495. Alternatively: Tetradecanoyl-[acp] + NADP+ <=> trans-Tetradec-2-enoyl-[acp] + NADPH + H+ (R04967, EC 1.3.1.10). Catalysed by enoyl-[acyl-carrier protein] reductase I: DCC35_08495.
(25) Tetradecanoyl-[acp] + Malonyl-[acyl-carrier protein] => 3-Oxohexadecanoyl-[acp]. Tetradecanoyl-[acp] + Malonyl-[acyl-carrier protein] <=> 3-Oxohexadecanoyl-[acp] + CO2 + Acyl-carrier protein (R04968, EC 2.3.1.179). Catalysed by 3-oxoacyl-[acyl-carrier-protein] synthase II: fabF.
(26) 3-Oxohexadecanoyl-[acp] => (3R)-3-Hydroxypalmitoyl-[acyl-carrier protein]. (3R)-3-Hydroxypalmitoyl-[acyl-carrier protein] + NADP+ <=> 3-Oxohexadecanoyl-[acp] + NADPH + H+ (R04543, EC 1.1.1.100). Catalysed by 3-oxoacyl-[acyl-carrier protein] reductase: fabG, DCC35_17615, DCC35_17735, DCC35_20095.
(27) (3R)-3-Hydroxypalmitoyl-[acyl-carrier protein] => trans-Hexadec-2-enoyl-[acp]. (3R)-3-Hydroxypalmitoyl-[acyl-carrier protein] <=> trans-Hexadec-2-enoyl-[acp] + H2O (R04544, EC 4.2.1.59). Catalysed by UDP-3-O-[3-hydroxymyristoyl] N-acetylglucosamine deacetylase / 3-hydroxyacyl-[acyl-carrier-protein] dehydratase: DCC35_06470.
(28) trans-Hexadec-2-enoyl-[acp] => Hexadecanoyl-[acp]. Hexadecanoyl-[acp] + NAD+ <=> trans-Hexadec-2-enoyl-[acp] + NADH + H+ (R04969, EC 1.3.1.9). Catalysed by enoyl-[acyl-carrier protein] reductase I: DCC35_08495. Alternatively: Hexadecanoyl-[acp] + NADP+ <=> trans-Hexadec-2-enoyl-[acp] + NADPH + H+ (R04970, EC 1.3.1.10). Catalysed by enoyl-[acyl-carrier protein] reductase I: DCC35_08495.

Reaction sequence 2 (genes listed for only part of it)
(1) Acetyl-CoA => Malonyl-CoA. ATP + Acetyl-CoA + HCO3- <=> ADP + Orthophosphate + Malonyl-CoA (R00742, EC 6.4.1.2). Catalysed by acetyl-CoA carboxylase, biotin carboxylase subunit: accC (DCC35_16465); acetyl-CoA carboxylase carboxyl transferase subunit alpha: DCC35_11730; acetyl-CoA carboxylase carboxyl transferase subunit beta: DCC35_00060, DCC35_20660; acetyl-CoA carboxylase biotin carboxyl carrier protein: accB (DCC35_16460).
(2) Malonyl-CoA => Malonyl-[acyl-carrier protein]. Malonyl-CoA + Acyl-carrier protein <=> CoA + Malonyl-[acyl-carrier protein] (R01626, EC 2.3.1.39). Catalysed by [acyl-carrier-protein] S-malonyltransferase: fabD (DCC35_07910).
(3) From the substrate of step 1: Acetyl-CoA => Acetyl-[acyl-carrier protein]. Reaction R01624. No gene is listed for this step.
(4) Acetyl-[acyl-carrier protein] + Malonyl-[acyl-carrier protein] => Acetoacetyl-[acp]. Reaction R04355 (fabF), as in step 1 of reaction sequence 1.
Alternative to steps 3-4: Acetyl-CoA + Malonyl-[acyl-carrier protein] => Acetoacetyl-[acp]. Acetyl-CoA + Malonyl-[acyl-carrier protein] <=> Acetoacetyl-[acp] + CoA + CO2 (R10707, EC 2.3.1.180). Catalysed by 3-oxoacyl-[acyl-carrier-protein] synthase III: DCC35_09140, DCC35_14965, DCC35_16450, DCC35_20100.

Reaction sequence 3 (genes listed for only part of it)
(1) Palmitoyl-CoA => trans-Hexadec-2-enoyl-CoA. Palmitoyl-CoA + FAD <=> trans-Hexadec-2-enoyl-CoA + FADH2 (R01279, EC 1.3.8.8). Catalysed by long-chain-acyl-CoA dehydrogenase: DCC35_12590.
(2) trans-Hexadec-2-enoyl-CoA <=> (S)-3-Hydroxyhexadecanoyl-CoA. Reaction R04738. No gene is listed for this step.
(3) (S)-3-Hydroxyhexadecanoyl-CoA <=> 3-Oxopalmitoyl-CoA. (S)-3-Hydroxyhexadecanoyl-CoA + NAD+ <=> 3-Oxopalmitoyl-CoA + NADH + H+ (R04737, EC 1.1.1.35). Catalysed by 3-hydroxyacyl-CoA dehydrogenase: DCC35_02435.
(4) 3-Oxopalmitoyl-CoA <=> Tetradecanoyl-CoA + Acetyl-CoA. Tetradecanoyl-CoA + Acetyl-CoA <=> CoA + 3-Oxopalmitoyl-CoA (R03991, EC 2.3.1.16). Catalysed by acetyl-CoA acyltransferase: DCC35_02440.
(5) Tetradecanoyl-CoA => trans-Tetradec-2-enoyl-CoA. Tetradecanoyl-CoA + FAD <=> trans-Tetradec-2-enoyl-CoA + FADH2 (R03990, EC 1.3.8.8). Catalysed by long-chain-acyl-CoA dehydrogenase: DCC35_12590.
(6) trans-Tetradec-2-enoyl-CoA <=> (S)-3-Hydroxytetradecanoyl-CoA. Reaction R04740. No gene is listed for this step.
(7) (S)-3-Hydroxytetradecanoyl-CoA <=> 3-Oxotetradecanoyl-CoA. (S)-3-Hydroxytetradecanoyl-CoA + NAD+ <=> 3-Oxotetradecanoyl-CoA + NADH (R04739, EC 1.1.1.35). Catalysed by 3-hydroxyacyl-CoA dehydrogenase: DCC35_02435.
(8) 3-Oxotetradecanoyl-CoA <=> Lauroyl-CoA + Acetyl-CoA. Lauroyl-CoA + Acetyl-CoA <=> CoA + 3-Oxotetradecanoyl-CoA (R03858, EC 2.3.1.16). Catalysed by acetyl-CoA acyltransferase: DCC35_02440.
(9) Lauroyl-CoA => 2-trans-Dodecenoyl-CoA. Lauroyl-CoA + FAD <=> 2-trans-Dodecenoyl-CoA + FADH2 (R03857, EC 1.3.8.8). Catalysed by long-chain-acyl-CoA dehydrogenase: DCC35_12590.
(10) 2-trans-Dodecenoyl-CoA <=> (S)-3-Hydroxydodecanoyl-CoA. Reaction R04170. No gene is listed for this step.
(11) (S)-3-Hydroxydodecanoyl-CoA <=> 3-Oxododecanoyl-CoA. (S)-3-Hydroxydodecanoyl-CoA + NAD+ <=> 3-Oxododecanoyl-CoA + NADH + H+ (R04741, EC 1.1.1.35). Catalysed by 3-hydroxyacyl-CoA dehydrogenase: DCC35_02435.
(12) 3-Oxododecanoyl-CoA <=> Decanoyl-CoA + Acetyl-CoA. Decanoyl-CoA + Acetyl-CoA <=> CoA + 3-Oxododecanoyl-CoA (R04742, EC 2.3.1.16). Catalysed by acetyl-CoA acyltransferase: DCC35_02440.
(13) Decanoyl-CoA => trans-Dec-2-enoyl-CoA. Decanoyl-CoA + FAD <=> trans-Dec-2-enoyl-CoA + FADH2 (R04754, EC 1.3.8.8). Catalysed by long-chain-acyl-CoA dehydrogenase: DCC35_12590.
(14) trans-Dec-2-enoyl-CoA <=> (S)-Hydroxydecanoyl-CoA. Reaction R04744. No gene is listed for this step.
(15) (S)-Hydroxydecanoyl-CoA <=> 3-Oxodecanoyl-CoA. (S)-Hydroxydecanoyl-CoA + NAD+ <=> 3-Oxodecanoyl-CoA + NADH + H+ (R04743, EC 1.1.1.35). Catalysed by 3-hydroxyacyl-CoA dehydrogenase: DCC35_02435.
(16) 3-Oxodecanoyl-CoA <=> Octanoyl-CoA + Acetyl-CoA. Octanoyl-CoA + Acetyl-CoA <=> CoA + 3-Oxodecanoyl-CoA (R03778, EC 2.3.1.16). Catalysed by acetyl-CoA acyltransferase: DCC35_02440.
(17) Octanoyl-CoA => trans-Oct-2-enoyl-CoA. Octanoyl-CoA + FAD <=> trans-Oct-2-enoyl-CoA + FADH2 (R03777, EC 1.3.8.8). Catalysed by long-chain-acyl-CoA dehydrogenase: DCC35_12590.
(18) trans-Oct-2-enoyl-CoA <=> (S)-3-Hydroxyoctanoyl-CoA. Reaction R04746. No gene is listed for this step.
(19) (S)-3-Hydroxyoctanoyl-CoA <=> 3-Oxooctanoyl-CoA. (S)-3-Hydroxyoctanoyl-CoA + NAD+ <=> 3-Oxooctanoyl-CoA + NADH + H+ (R04745, EC 1.1.1.35). Catalysed by 3-hydroxyacyl-CoA dehydrogenase: DCC35_02435.
(20) 3-Oxooctanoyl-CoA <=> Hexanoyl-CoA + Acetyl-CoA. Hexanoyl-CoA + Acetyl-CoA <=> CoA + 3-Oxooctanoyl-CoA (R04747, EC 2.3.1.16). Catalysed by acetyl-CoA acyltransferase: DCC35_02440.
(21) Hexanoyl-CoA => trans-Hex-2-enoyl-CoA. Hexanoyl-CoA + FAD <=> trans-Hex-2-enoyl-CoA + FADH2 (R04751, EC 1.3.8.8). Catalysed by long-chain-acyl-CoA dehydrogenase: DCC35_12590.
(22) trans-Hex-2-enoyl-CoA <=> (S)-Hydroxyhexanoyl-CoA. Reaction R04749. No gene is listed for this step.
(23) (S)-Hydroxyhexanoyl-CoA <=> 3-Oxohexanoyl-CoA. (S)-Hydroxyhexanoyl-CoA + NAD+ <=> 3-Oxohexanoyl-CoA + NADH + H+ (R04748, EC 1.1.1.35). Catalysed by 3-hydroxyacyl-CoA dehydrogenase: DCC35_02435.
(24) 3-Oxohexanoyl-CoA <=> Butanoyl-CoA + Acetyl-CoA. Acetyl-CoA + Butanoyl-CoA <=> CoA + 3-Oxohexanoyl-CoA (R01177, EC 2.3.1.16, 2.3.1.9). Catalysed by acetyl-CoA C-acetyltransferase: DCC35_12380; acetyl-CoA acyltransferase: DCC35_02440.
(25) Butanoyl-CoA <=> Crotonoyl-CoA. Reaction R01175. No gene is listed for this step.
(26) Crotonoyl-CoA <=> (S)-3-Hydroxybutanoyl-CoA. Reaction R03026. No gene is listed for this step.
(27) (S)-3-Hydroxybutanoyl-CoA <=> Acetoacetyl-CoA. (S)-3-Hydroxybutanoyl-CoA + NAD+ <=> Acetoacetyl-CoA + NADH + H+ (R01975, EC 1.1.1.35). Catalysed by 3-hydroxyacyl-CoA dehydrogenase: DCC35_02435.
(28) Acetoacetyl-CoA <=> Acetyl-CoA. 2 Acetyl-CoA <=> CoA + Acetoacetyl-CoA (R00238, EC 2.3.1.16, 2.3.1.9). Catalysed by acetyl-CoA C-acetyltransferase: DCC35_12380; acetyl-CoA acyltransferase: DCC35_02440.

Further reactions
Hexadecanoic acid => Palmitoyl-CoA. ATP + Hexadecanoic acid + CoA <=> AMP + Palmitoyl-CoA + Diphosphate (R01280, EC 6.2.1.3). Catalysed by long-chain-fatty-acid---CoA ligase: DCC35_02305, DCC35_09970.
Hexadecanoyl-[acp] => 3-Oxostearoyl-[acp]. Hexadecanoyl-[acp] + Malonyl-[acyl-carrier protein] <=> 3-Oxostearoyl-[acp] + Acyl-carrier protein + CO2 (R07762, EC 2.3.1.179). Catalysed by 3-oxoacyl-[acyl-carrier-protein] synthase II: fabF.
3-Oxostearoyl-[acp] => (3R)-3-Hydroxyoctadecanoyl-[acyl-carrier protein]. 3-Oxostearoyl-[acp] + NADPH + H+ <=> (3R)-3-Hydroxyoctadecanoyl-[acyl-carrier protein] + NADP+ (R07763, EC 1.1.1.100). Catalysed by 3-oxoacyl-[acyl-carrier protein] reductase: fabG, DCC35_17615, DCC35_17735, DCC35_20095.
(2E)-Octadecenoyl-[acp] => Octadecanoyl-[acyl-carrier protein]. (2E)-Octadecenoyl-[acp] + NADH + H+ <=> Octadecanoyl-[acyl-carrier protein] + NAD+ (R07765, EC 1.3.1.9). Catalysed by enoyl-[acyl-carrier protein] reductase I: DCC35_08495.
Links Stearoyl-CoA and Oleoyl-CoA. Stearoyl-CoA + 2 Ferrocytochrome b5 + Oxygen + 2 H+ <=> Oleoyl-CoA + 2 Ferricytochrome b5 + 2 H2O (R02222, EC 1.14.19.1). Catalysed by stearoyl-CoA desaturase (Delta-9 desaturase): DCC35_10340.
Malonate => Malonyl-CoA. ATP + Malonate + CoA <=> AMP + Diphosphate + Malonyl-CoA (R12300, EC 6.2.1.76, 6.2.1.-). Catalysed by malonyl-CoA/methylmalonyl-CoA synthetase: DCC35_19060.

The pathway described above: Fatty acid metabolism - Mangrovivirga cuniculi
KEGG pathway fpf01212
Class: Pathway map

Modules complete in this genome
beta-Oxidation, acyl-CoA synthesis (M00086)
Fatty acid biosynthesis, initiation (M00082)
Fatty acid biosynthesis, elongation (M00083)
